Model Exported from COBRA Toolbox (emilpaulitz/PCM): MetaCyc:L-lysine biosynthesis VI
Organism: an organism or community that the file does not name
6 reactions and 16 genes.

reaction | equation | compartment | EC | gene rule | PMID
ATP:L-aspartate 4-phosphotransferase | Adenosine 5-triphosphate + Aspartate => Adenosine 5-diphosphate + Aspartyl-4-phosphate | chloroplast | 2.7.2.4 | TAV2_LOCUS21304 or TAV2_LOCUS22035 or TAV2_LOCUS331 or TAV2_LOCUS9409 or lcl_OU466857.2_prot_CAH2034693.1_999 or lcl_OU466859.2_prot_CAH2055404.1_3082 or lcl_OU466862.2_prot_CAH2072796.1_2924 or lcl_OU466862.2_prot_CAH2072863.1_2991 | -
L-Aspartate-4-semialdehyde:NADP+ oxidoreductase (phosphorylating) | NADP+ + Orthophosphate + Aspartate 4-semialdehyde <=> NADPH + H+, proton + Aspartyl-4-phosphate | chloroplast | 1.2.1.11 | - | -
DAP aminotransferase | H2O, water + Glutamate + H+, proton + 2,3,4,5-Tetrahydrodipicolinate => alpha-Ketoglutarate, 2-Oxoglutarate + Diaminopimelate | chloroplast | 2.6.1.83 | - | -
LL-2,6-Diaminoheptanedioate 2-epimerase | Diaminopimelate <=> meso-Diaminopimelate | chloroplast | 5.1.1.7 | TAV2_LOCUS12695 or TAV2_LOCUS17035 or lcl_OU466860.2_prot_CAH2058910.1_936 or lcl_OU466861.1_prot_CAH2064216.1_775 | -
DAP decarboxylase | H+, proton + meso-Diaminopimelate => CO2, carbon dioxide + Lysine | chloroplast | 4.1.1.20 | TAV2_LOCUS21138 or lcl_OU466862.2_prot_CAH2072975.1_3072 | -
Tetrahydrodipicolinate synthase | Pyruvate + Aspartate 4-semialdehyde => H2O, water + H+, proton + (2S,4S)-4-Hydroxy-2,3,4,5-tetrahydrodipicolinate | chloroplast | 4.3.3.7 | TAV2_LOCUS12843 or lcl_OU466860.2_prot_CAH2057871.1_237 | -

Genes: TAV2_LOCUS21304, TAV2_LOCUS22035, TAV2_LOCUS331, TAV2_LOCUS9409, lcl_OU466857.2_prot_CAH2034693.1_999, lcl_OU466859.2_prot_CAH2055404.1_3082, lcl_OU466862.2_prot_CAH2072796.1_2924, lcl_OU466862.2_prot_CAH2072863.1_2991, TAV2_LOCUS12695, TAV2_LOCUS17035, lcl_OU466860.2_prot_CAH2058910.1_936, lcl_OU466861.1_prot_CAH2064216.1_775, TAV2_LOCUS12843, lcl_OU466860.2_prot_CAH2057871.1_237, TAV2_LOCUS21138, lcl_OU466862.2_prot_CAH2072975.1_3072